585531.7 (emmamglass/ProbioticsAndWomensHealth): Exchange and demand reactions
Organism: Aeromicrobium marinum DSM 15272
50 reactions.

Boundary reactions, extracellular, both ways: Thyminose; L-Tryptophan; Mn2+; BIOT; Mg; Na+; Cl-; Citrate; L-Methionine; Phosphate; D-Fructose; Riboflavin; Adenosine; Thiamin; Fe2+; PAN; K+; L-Phenylalanine; L-Asparagine; Folate; Deoxycytidine; Oxaloacetate; L-Valine; L-Leucine; Citrulline; Ca2+; Co2+; Pyridoxol; Tetrathionate; H+; Sulfite; D-glucose-6-phosphate; H2O; methymenaquinol 7; L-Alanine; L-Arginine; L-Aspartate; L-Cysteine; L-Glutamine; L-Glutamate; Glycine; L-Histidine; L-Isoleucine; L-Lysine; L-Proline; L-Serine; L-Threonine; L-Tyrosine; D-Glucose.
Boundary reactions, cytosol, leaves the system: Biomass.